Unassigned in Escherichia coli P0299438 3
Subsystem of AGORA2 Escherichia coli P0299438 3, a genome-scale metabolic model of Escherichia coli P0299438 3, version 2.01. It holds 5 reactions and 3 genes.

1. Propanoate:CoA ligase (AMP-forming) irreversible (r0318i)
   ATP + H+ + Propionate -> Propinol adenylate + Diphosphate  (cytosol)
   Genes: ECP02994383_RS23260

2. Propinol Adenylate:Coa Ligase (AMP-Forming) Ec:6.2.1.17 Ec:6.2.1.1 (r0220)
   Propinol adenylate + CoA <-> AMP + H+ + Propanoyl-CoA  (cytosol)
   Genes: ECP02994383_RS23260

3. ATP:(R)-Glycerate 3-Phosphotransferase Ec:2.7.1.31 (r0339)
   ATP + D-glycerate -> 3-Phospho-D-glycerate + ADP + H+  (cytosol)
   Genes: ECP02994383_RS11400

4. Isocitrate:NADP+ Oxidoreductase (Decarboxylating) Ec:1.1.1.42 (r0422)
   Isocitrate + NADP+ <-> oxalatosuccinate(3-) + H+ + NADPH  (cytosol)
   Genes: ECP02994383_RS06320

5. Oxalosuccinate:NADP+ Oxidoreductase (Decarboxylating) Ec:1.1.1.42 (r0082)
   oxalatosuccinate(3-) + H+ -> 2-Oxoglutarate + CO2  (cytosol)
   Genes: ECP02994383_RS06320

Genes: ECP02994383_RS06320, ECP02994383_RS23260, ECP02994383_RS11400